Organism: Pseudomonas aeruginosa
Category: Metabolite Pathway / Metabolic
Propagated by homology from SMP0001427

Summary:
Phospholipids are membrane components in P. aeruginosa. All phospholipids contain sn-glycerol-3-phosphate esterified with fatty acids at the sn-1 and sn-2 positions. The reaction starts from a glycerone phosphate (dihydroxyacetone phosphate) produced in glycolysis. The glycerone phosphate is transformed into an sn-glycerol 3-phosphate (glycerol 3 phosphate) by NADPH-driven glycerol-3-phosphate dehydrogenase. sn-Glycerol 3-phosphate is transformed to a 1-acyl-sn-glycerol 3-phosphate (lysophosphatidic acid). This can be achieved by an sn-glycerol-3-phosphate acyltransferase that interacts either with a long-chain acyl-CoA or with an acyl-[acp]. The 1-acyl-sn-glycerol 3-phosphate is transformed into a 1,2-diacyl-sn-glycerol 3-phosphate (phosphatidic acid) through a 1-acylglycerol-3-phosphate O-acyltransferase. This compound is then converted into a CPD-diacylglycerol through a CTP phosphatidate cytididyltransferase. CPD-diacylglycerol can be transformed either into an L-1-phosphatidylserine or an L-1-phosphatidylglycerol-phosphate through a phosphatidylserine synthase or a phosphatidylglycerophosphate synthase, respectively. The L-1-phosphatidylserine transforms into L-1-phosphatidylethanolamine through a phosphatidylserine decarboxylase. On the other hand, L-1-phosphatidylglycerol-phosphate gets transformed into an L-1-phosphatidyl-glycerol through a phosphatidylglycerophosphatase. These 2 products combine to produce a cardiolipin and an ethanolamine. The L-1 phosphatidyl-glycerol can also interact with cardiolipin synthase resulting in a glycerol and a cardiolipin.

Reactions:
1. Dihydroxyacetone phosphate + Hydrogen Ion + NADPH => NADP + Glycerol 3-phosphate; catalyst: glycerol-3-phosphate dehydrogenase (aerobic); EC 1.1.1.94
2. CDP-DG(19:0cycw7/16:1(9Z)) + Glycerol 3-phosphate => Cytidine monophosphate + Hydrogen Ion + PGP(19:0cycw7/16:1(9Z)); EC 2.7.8.5
3. Water + PGP(19:0cycw7/16:1(9Z)) => PG(19:0cycw7/16:1(9Z)) + Phosphate; catalyst: phosphatidylglycerophosphatase
4. PG(16:0/19:0cycw7) + PG(19:0cycw7/16:1(9Z)) => Glycerol + CL(16:0/19:0cycw7/19:0cycw7/16:1(9Z)); catalyst: cardiolipin synthase (clsA); EC 2.7.8.-
5. acyl-[acp] + Glycerol 3-phosphate => a holo-[acyl-carrier protein] + LPA(16:0/0:0); catalyst: Glycerol-3-phosphate acyltransferase (plsB); EC 2.3.1.15
6. LPA(16:0/0:0) + acyl-[acp] => a holo-[acyl-carrier protein] + PA(16:0/19:0cycw7); EC 2.3.1.51
7. Cytidine triphosphate + Hydrogen Ion + PA(16:0/19:0cycw7) => CDP-DG(16:0/19:0cycw7) + Pyrophosphate
8. L-Serine + CDP-DG(16:0/19:0cycw7) => Cytidine monophosphate + PS(16:0/19:0cycw7) + Hydrogen Ion
9. PS(16:0/19:0cycw7) + Hydrogen Ion => Carbon dioxide + PE(16:0/19:0cycw7); catalyst: Phosphatidylserine decarboxylase proenzyme (psd)
10. PE(16:0/19:0cycw7) + PG(19:0cycw7/16:1(9Z)) => Ethanolamine + CL(16:0/19:0cycw7/19:0cycw7/16:1(9Z))
11. LPA(16:0/0:0) + 11,12-Methyleneoctadecanoyl-CoA => Coenzyme A + PA(16:0/19:0cycw7)
12. Palmityl-CoA + Glycerol 3-phosphate => Coenzyme A + LPA(16:0/0:0); catalyst: Glycerol-3-phosphate acyltransferase (plsB)

Linked pathways:
Glycolysis and Pyruvate Dehydrogenase (SMP0000807) via Dihydroxyacetone phosphate

Proteins:
Cardiolipin synthase A (clsA, B7V5T6); acyl-[acp]; Phosphatidylserine decarboxylase proenzyme (psd, A6VD70); Glycerol-3-phosphate acyltransferase (plsB, B7V2U0)

Metabolites:
11,12-Methyleneoctadecanoyl-CoA; CDP-DG(16:0/19:0cycw7); CDP-DG(19:0cycw7/16:1(9Z)); CL(16:0/19:0cycw7/19:0cycw7/16:1(9Z)); Carbon dioxide; Coenzyme A; Cytidine monophosphate; Cytidine triphosphate; Dihydroxyacetone phosphate; Ethanolamine; Glycerol; Glycerol 3-phosphate; Hydrogen Ion; L-Serine; LPA(16:0/0:0); NADP; NADPH; PA(16:0/19:0cycw7); PE(16:0/19:0cycw7); PG(16:0/19:0cycw7); PG(19:0cycw7/16:1(9Z)); PGP(19:0cycw7/16:1(9Z)); PS(16:0/19:0cycw7); Palmityl-CoA; Phosphate; Pyrophosphate; Water; a holo-[acyl-carrier protein]

References:
PMID 17038190, PMID 28767643, PMID 8654980, PMID 10984043, PMID 19047519

Pathway: Phospholipid Biosynthesis CL(16:0/19:0cycw7/19:0cycw7/16:1(9Z)) (SMP0121738, PW123046)